AGORA2 Escherichia coli BL21DE3: Galactose metabolism
Organism: Escherichia coli BL21DE3
13 reactions and 17 genes.

1. galactose-6-phosphate isomerase (GAL6PI), EC 5.3.1.26
   6-Phospho-D-galactose <-> D-Tagatose 6-phosphate  (cytosol)
   Genes: WP_000151734.1 or B21_RS00330

2. Galactitol-1-phosphate dehydrogenase (GLTPD), EC 1.1.1.251
   Galactitol 1-phosphate + NAD+ <-> H+ + NADH + D-Tagatose 6-phosphate  (cytosol)
   Genes: (B21_RS10490 or WP_000844219.1) or (WP_000844219.1 or B21_RS10490)

3. galactonate dehydratase (GALCTND), EC 4.2.1.6
   D-Galactonate -> 2-Dehydro-3-deoxy-D-galactonate + H2O  (cytosol)
   Genes: B21_RS18670 or B21_RS18670

4. 2-dehydro-3-deoxygalactonokinase (DDGALK), EC 2.7.1.58
   2-Dehydro-3-deoxy-D-galactonate + ATP -> 2-Dehydro-3-deoxy-D-galactonate 6-phosphate + ADP + H+  (cytosol)
   Genes: B21_RS18680 or B21_RS19475

5. 2-dehydro-3-deoxy-6-phosphogalactonate aldolase (DDPGALA), EC 4.1.2.21
   2-Dehydro-3-deoxy-D-galactonate 6-phosphate <-> Glyceraldehyde 3-phosphate + Pyruvate  (cytosol)
   Genes: (B21_RS19470 or B21_RS18675) or B21_RS15250

6. Tagatose-bisphosphate aldolase (TGBPA), EC 4.1.2.40
   D-Tagatose 1,6-biphosphate <-> Dihydroxyacetone phosphate + Glyceraldehyde 3-phosphate  (cytosol)
   Genes: B21_RS15640

7. galactitol-1-phosphate:NAD+ oxidoreductase (GTLPOR)
   Galactitol 1-phosphate + NAD+ <-> L-Tagatose 6-phosphate + NADH  (cytosol)
   Genes: B21_RS10490 or WP_000844219.1

8. 3-Ketolactose galactohydrolase (KLGH)
   3-Ketolactose + H2O <-> 3-Keto-beta-D-galactose + beta D-glucose  (cytosol)
   Genes: B21_RS01575 or WP_000177906.1

9. b-galactosidase (LACZ), EC 3.2.1.23
   H2O + Lactose -> D-Galactose + D-glucose  (cytosol)
   Genes: (B21_RS01575 or WP_000177906.1) or (B21_RS01575 or WP_000177906.1)

10. Galactokinase (GALK), EC 2.7.1.6
   ATP + D-Galactose -> ADP + D-galactopyranose 1-phosphate + H+  (cytosol)

11. UDPglucose-Hexose-1-Phosphate Uridylyltransferase (UGLT), EC 2.7.7.12
   D-galactopyranose 1-phosphate + UDPglucose <-> D-Glucose 1-phosphate + UDP-D-galactose(2-)  (cytosol)

12. UTP-Glucose-1-Phosphate Uridylyltransferase (GALU), EC 2.7.7.9
   D-Glucose 1-phosphate + H+ + UTP <-> Diphosphate + UDPglucose  (cytosol)
   Genes: B21_RS10265 or WP_000718995.1 or WP_000183060.1 or B21_RS06465

13. UDPglucose 4-Epimerase (UDPG4E), EC 5.1.3.2
   UDPglucose <-> UDP-D-galactose(2-)  (cytosol)